# Cardiolipin Biosynthesis CL(i-13:0/i-14:0/17:0/22:0) (SMP0561047)

Organism: Bos taurus
Category: Metabolite Pathway / Metabolic
Propagated by homology from SMP0391150

## Summary
Cardiolipin (CL) is an important component of the inner mitochondrial membrane where it constitutes about 20% of the total lipid composition. It is essential for the optimal function of numerous enzymes that are involved in mitochondrial energy metabolism (Wikipedia). Cardiolipin biosynthesis occurs mainly in the mitochondria, but there also exists an alternative synthesis route for CDP-diacylglycerol that takes place in the endoplasmic reticulum. This second route may supplement this pathway. All membrane-localized enzymes are coloured dark green in the image. First, dihydroxyacetone phosphate (or glycerone phosphate) from glycolysis is used by the cytosolic enzyme glycerol-3-phosphate dehydrogenase [NAD(+)] to synthesize sn-glycerol 3-phosphate. Second, the mitochondrial outer membrane enzyme glycerol-3-phosphate acyltransferase esterifies an acyl-group to the sn-1 position of sn-glycerol 3-phosphate to form 1-acyl-sn-glycerol 3-phosphate (lysophosphatidic acid or LPA). Third, the enzyme 1-acyl-sn-glycerol-3-phosphate acyltransferase converts LPA into phosphatidic acid (PA or 1,2-diacyl-sn-glycerol 3-phosphate) by esterifying an acyl-group to the sn-2 position of the glycerol backbone. PA is then transferred to the inner mitochondrial membrane to continue cardiolipin synthesis. Fourth, magnesium-dependent phosphatidate cytidylyltransferase catalyzes the conversion of PA into CDP-diacylglycerol. Fifth, CDP-diacylglycerol--glycerol-3-phosphate 3-phosphatidyltransferase synthesizes phosphatidylglycerophosphate (PGP). Sixth, phosphatidylglycerophosphatase and protein-tyrosine phosphatase dephosphorylates PGP to form phosphatidylglycerol (PG). Last, cardiolipin synthase catalyzes the synthesis of cardiolipin by transferring a phosphatidyl group from a second CDP-diacylglycerol to PG. It requires a divalent metal cation cofactor.

## Reactions among these elements
1. Dihydroxyacetone phosphate + NADH => Glycerol 3-phosphate + NAD; catalyst: Glycerol-3-phosphate dehydrogenase [NAD(+)], cytoplasmic (GPD1)
2. Isotridecanoyl-CoA + Glycerol 3-phosphate => Coenzyme A + LysoPA(i-13:0/0:0); catalyst: Glycerol-3-phosphate acyltransferase
3. LysoPA(i-13:0/0:0) + Isotetradecanoyl-CoA => PA(i-13:0/i-14:0) + Coenzyme A; catalyst: 1-Acyl-sn-glycerol-3-phosphate acyltransferase epsilon
4. Cytidine triphosphate + PA(i-13:0/i-14:0) => Pyrophosphate + CDP-DG(i-13:0/i-14:0); catalyst: Phosphatidate cytidylyltransferase 2
5. CDP-DG(i-13:0/i-14:0) + Glycerol 3-phosphate => PGP(i-13:0/i-14:0) + Cytidine monophosphate; catalyst: CDP-diacylglycerol--glycerol-3-phosphate 3-phosphatidyltransferase, mitochondrial

## Proteins
Glycerol-3-phosphate dehydrogenase [NAD(+)], cytoplasmic (GPD1, Q5EA88); Glycerol-3-phosphate dehydrogenase [NAD(+)], cytoplasmic (GPD1, Q2HJE6); Phosphatidate cytidylyltransferase 2 (CDS2, A0JNC1); CDP-diacylglycerol--glycerol-3-phosphate 3-phosphatidyltransferase, mitochondrial (PGS1, Q2KJ28); Glycerol-3-phosphate acyltransferase; 1-Acyl-sn-glycerol-3-phosphate acyltransferase epsilon; Phosphatidylglycerophosphatase and protein-tyrosine phosphatase 1; Cardiolipin synthase

## Genes in the diagram
GPAM, AGPAT4, PTPMT1, CRLS1

## Metabolites
CDP-DG(i-13:0/i-14:0); Coenzyme A; Cytidine monophosphate; Cytidine triphosphate; Dihydroxyacetone phosphate; Glycerol 3-phosphate; Hydrogen Ion; Isotetradecanoyl-CoA; Isotridecanoyl-CoA; LysoPA(i-13:0/0:0); NAD; NADH; PA(i-13:0/i-14:0); PG(16:0/16:0); PGP(i-13:0/i-14:0); Phosphate; Pyrophosphate; Water

## References
PMID 16305752, PMID 16276094, PMID 19393038